One subsystem of SRR9205634.asm1 (Gibbons-Lab/2021_microbiome_course_data), a genome-scale metabolic model of an organism or community that the file does not name: 5 reactions and 6 genes.
The model file names no subsystems; reactions are grouped by the subsystem or pathway that their identifiers have in BiGG, VMH, KEGG or MetaCyc, so a group may be only a fragment of its pathway.

- Crotonoyl-CoA + H+ + NADH → Butanoyl-CoA + NAD+ in the cytosol. Acyl-CoA dehydrogenase (butanoyl-CoA) (EC 1.3.1.44, 1.3.1.9, 1.3.99.2), encoded by k141_23_154.
- H+ + Trans-Hex-2-enoyl-CoA + NADH ⇌ Hexanoyl-CoA (n-C6:0CoA) + NAD+ in the cytosol. Acyl-CoA dehydrogenase (hexanoyl-CoA) (EC 1.3.1.44), encoded by k141_23_154.
- NAD+ + Octanoyl-CoA (n-C8:0CoA) ⇌ H+ + NADH + Trans-Oct-2-enoyl-CoA in the cytosol. Acyl-CoA dehydrogenase (octanoyl-CoA) (EC 1.3.99.3), encoded by k141_23_154.
- ATP + CoA + Tetradecanoate (n-C14:0) → AMP + Diphosphate + Tetradecanoyl-CoA (n-C14:0CoA) in the cytosol. Fatty acid  CoA ligase  tetradecanoate, encoded by k141_15_173 or k141_28_33 or k141_32_121 or k141_45_73 or k141_51_32.
- NAD+ + Tetradecanoyl-CoA (n-C14:0CoA) ⇌ H+ + NADH + Trans-Tetradec-2-enoyl-CoA in the cytosol. Acyl-CoA dehydrogenase (tetradecanoyl-CoA) (EC 1.3.99.3), encoded by k141_23_154.

Subsystem: Fatty Acid Degradation